Lactobacillus kefiranofaciens subsp. kefiranofaciens DSM 5016 = JCM 6985 (Tjmoutinho/Lactobacillus): genome-scale metabolic model of Lactobacillus kefiranofaciens subsp. kefiranofaciens DSM 5016 = JCM 6985
File 1423827.3.xml in the GitHub repository Tjmoutinho/Lactobacillus.

The model has 972 reactions, 1033 metabolites and 461 genes. Metabolites by compartment: cytosol 941, extracellular 92.
The model file names no subsystems; reactions are grouped by the subsystem or pathway that their identifiers have in BiGG, VMH, KEGG or MetaCyc, so a group may be only a fragment of its pathway.

Subsystems (reactions, genes):
- Reactions with no subsystem: 278, 203
- Transport: 96, 67
- Exchange and demand reactions: 93, 0
- Purine metabolism: 58, 41
- Pyrimidine metabolism: 43, 40
- Porphyrin and chlorophyll metabolism: 24, 1
- Fatty acid biosynthesis: 18, 5
- Glycolysis / Gluconeogenesis: 17, 27
- Glycine, serine and threonine metabolism: 14, 14
- Pentose phosphate pathway: 14, 13
- Galactose metabolism: 12, 13
- Nicotinate and nicotinamide metabolism: 12, 13
- Amino sugar and nucleotide sugar metabolism: 12, 10
- Starch and sucrose metabolism: 11, 11
- Pantothenate and CoA biosynthesis: 11, 7
- Glycerophospholipid metabolism: 9, 10
- One carbon pool by folate: 9, 7
- Terpenoid backbone biosynthesis: 9, 8
- Alanine, aspartate and glutamate metabolism: 8, 8
- Cysteine and methionine metabolism: 8, 9
- Arginine and proline metabolism: 8, 5
- Pyruvate metabolism: 8, 9
- Peptidoglycan biosynthesis: 7, 4
- Lysine biosynthesis: 7, 4
- Fructose and mannose metabolism: 7, 7
- Naphthalene degradation: 7, 5
- Ubiquinone and other terpenoid-quinone biosynthesis: 7, 1
- Propanoate metabolism: 6, 13
- Primary bile acid biosynthesis: 6, 2
- Vitamin B6 metabolism: 6, 4
- Fatty acid elongation: 6, 1
- Anthocyanin biosynthesis: 6, 1
- Pentose and glucuronate interconversions: 6, 6
- Thiamine metabolism: 6, 5
- Glyoxylate and dicarboxylate metabolism: 5, 3
- Sphingolipid metabolism: 4, 3
- Atrazine degradation: 4, 3
- Retinol metabolism: 4, 5
- Histidine metabolism: 4, 5
- Valine, leucine and isoleucine degradation: 4, 2
- Geraniol degradation: 3, 1
- Butanoate metabolism: 3, 2
- Chloroalkane and chloroalkene degradation: 3, 5
- Drug metabolism - cytochrome P450: 3, 4
- Glutathione metabolism: 3, 3
- D-Glutamine and D-glutamate metabolism: 3, 3
- Limonene and pinene degradation: 2, 1
- Methane metabolism: 2, 4
- Taurine and hypotaurine metabolism: 2, 8
- Fatty Acid Degradation: 2, 5
- Steroid biosynthesis: 2, 1
- Riboflavin metabolism: 2, 1
- Carbon fixation in photosynthetic organisms: 2, 2
- Ether lipid metabolism: 2, 1
- Polycyclic aromatic hydrocarbon degradation: 2, 1
- Tryptophan metabolism: 2, 1
- D-Alanine metabolism: 2, 2
- Carotenoid biosynthesis: 2, 2
- Glycerolipid metabolism: 2, 5
- Glycosphingolipid biosynthesis - ganglio series: 2, 2
- Benzoate degradation: 2, 1
- Drug metabolism - other enzymes: 2, 2
- Tyrosine metabolism: 2, 6
- Folate biosynthesis: 2, 1
- superpathway of chorismate metabolism: 2, 0
- S-adenosyl-L-methionine cycle I: 1, 2
- (aminomethyl)phosphonate degradation: 1, 1
- beta-Alanine metabolism: 1, 1
- Phosphonate and phosphinate metabolism: 1, 1
- pyruvate fermentation to opines: 1, 1
- Phenylalanine metabolism: 1, 1
- L-proline biosynthesis II (from arginine): 1, 1
- poly(ribitol phosphate) wall teichoic acid biosynthesis I (B. subtilis): 1, 1
- fructan biosynthesis: 1, 3
- glycerol degradation I: 1, 1
- citrate lyase activation: 1, 1
- Clavulanic acid biosynthesis: 1, 1
- Synthesis and degradation of ketone bodies: 1, 1
- succinoglycan biosynthesis: 1, 1
- Lysine degradation: 1, 0
- Streptomycin biosynthesis: 1, 2
- rubber biosynthesis: 1, 1
- Nitrogen metabolism: 1, 1
- sophoraflavanone G biosynthesis: 1, 1
- glycerol degradation V: 1, 6
- heterolactic fermentation: 1, 1
- ATP biosynthesis: 1, 5
- Citrate cycle (TCA cycle): 1, 1
- Lipopolysaccharide biosynthesis: 1, 1
- superpathway of methylglyoxal degradation: 1, 1
- aerobic respiration I (cytochrome c): 1, 1
- dibenzothiophene desulfurization: 1, 1
- lactose degradation II: 1, 1
- Cyanoamino acid metabolism: 1, 1
- Metabolism of xenobiotics by cytochrome P450: 1, 4
- Ascorbate and aldarate metabolism: 1, 1
- L-methionine salvage from L-homocysteine: 1, 1
- vicianin bioactivation: 1, 2
- L-lysine biosynthesis V: 1, 1
- C5-Branched dibasic acid metabolism: 1, 1
- sedoheptulose bisphosphate bypass: 1, 3
- pentose phosphate pathway (oxidative branch) I: 1, 1
- 2'-deoxymugineic acid phytosiderophore biosynthesis: 1, 1
- superpathway of pentose and pentitol degradation: 1, 2
- enterobacterial common antigen biosynthesis: 1, 0
- L-leucine degradation I: 1, 0
- L-isoleucine degradation I: 1, 0

Biomass reaction GramPositiveBiomass auto biomass: 41.2914 ATP + 0.00793966 NAD + 0.00793966 NADP + 0.00793966 CoA + 0.00793966 FAD + 0.00793966 Pyridoxal phosphate + 0.00793966 S-Adenosyl-L-methionine + 0.261005 L-Glutamate + 0.00793966 Heme + 0.00793966 Mn2+ + 0.409331 Glycine + 0.00793966 Zn2+ + 0.267561 L-Alanine + 0.0424026 GTP + 0.323695 L-Lysine + 0.148326 L-Aspartate + 0.00793966 GSH + 0.00793966 Sulfate + 0.193398 L-Arginine + 0.0261242 CTP + 0.261005 L-Glutamine + 0.216753 L-Serine + 0.00793966 TPP + 0.00793966 Cu2+ + 0.113498 L-Methionine + 0.0282247 UTP + 0.00793966 Ca2+ + 0.0544956 L-Tryptophan + 0.176189 L-Phenylalanine + 41.257 H+ + 0.11104 L-Tyrosine + 0.056954 L-Cysteine + 0.00793966 Tetrahydrofolate + 0.00793966 Cl- + 0.34746 L-Leucine + 0.0168733 dATP + 0.00793966 Putrescine + 0.0819482 L-Histidine + 0.161028 L-Proline + 0.148326 L-Asparagine + 0.00793966 Co2+ + 0.307716 L-Valine + 0.186842 L-Threonine + 0.00793966 Calomide + 0.00793966 10-Formyltetrahydrofolate + 0.00793966 K+ + 0.00793966 Riboflavin + 0.0100036 dGTP + 0.00793966 Mg + 0.00793966 Spermidine + 0.270429 L-Isoleucine + 0.00793966 5-Methyltetrahydrofolate + 0.0100036 dCTP + 0.0168733 TTP + 0.00793966 Siroheme + 0.00180606 Bactoprenyl diphosphate + 0.00793966 Fe2+ + 0.00793966 fe3 + 0.00180606 tcam + 0.00793966 ACP + 0.00793966 2-Demethylmenaquinone 8 + 0.00793966 Menaquinone 8 + 0.00858713 phosphatidylethanolamine dioctadecanoyl + 0.00858713 Phosphatidylglycerol dioctadecanoyl + 0.00793966 Ubiquinone-8 + 0.00180606 Peptidoglycan polymer (n subunits) + 0.00180606 glycerol teichoic acid (n=45), linked, unsubstituted + 0.00180606 glycerol teichoic acid (n=45), linked, D-ala substituted + 0.00180606 glycerol teichoic acid (n=45), linked, glucose substituted + 0.00858713 Diisoheptadecanoylphosphatidylethanolamine + 0.00858713 Dianteisoheptadecanoylphosphatidylethanolamine + 0.00858713 Diisoheptadecanoylphosphatidylglycerol + 0.00858713 Dianteisoheptadecanoylphosphatidylglycerol + 0.00180606 Stearoyllipoteichoic acid (n=24), linked, unsubstituted + 0.00180606 Isoheptadecanoyllipoteichoic acid (n=24), linked, unsubstituted + 0.00180606 Anteisoheptadecanoyllipoteichoic acid (n=24), linked, unsubstituted + 0.00180606 Stearoyllipoteichoic acid (n=24), linked, glucose substituted + 0.00180606 Isoheptadecanoyllipoteichoic acid (n=24), linked, glucose substituted + 0.00180606 Anteisoheptadecanoyllipoteichoic acid (n=24), linked, glucose substituted + 0.00180606 Stearoyllipoteichoic acid (n=24), linked, N-acetyl-D-glucosamine + 0.00180606 Isoheptadecanoyllipoteichoic acid (n=24), linked, N-acetyl-D-glucosamine + 0.00180606 Anteisoheptadecanoyllipoteichoic acid (n=24), linked, N-acetyl-D-glucosamine + 0.00180606 Stearoyllipoteichoic acid (n=24), linked, D-alanine substituted + 0.00180606 Isoheptadecanoyllipoteichoic acid (n=24), linked, D-alanine substituted + 0.00180606 Anteisoheptadecanoyllipoteichoic acid (n=24), linked, D-alanine substituted + 0.00858713 Stearoylcardiolipin (B. subtilis) + 0.00858713 Isoheptadecanoylcardiolipin (B. subtilis) + 0.00858713 Anteisoheptadecanoylcardiolipin (B. subtilis) + Protein biosynthesis + DNA replication + RNA transcription => 45.354 H2O + 41.257 ADP + 41.2491 Phosphate + 0.1849 PPi + 0.00793966 Dimethylbenzimidazole + 0.00793966 Cobinamide + Biomass + 0.00793966 apo-ACP + 0.00722423 Peptidoglycan polymer (n-1 subunits)